Base excision repair - Bacillus cereus FT9
KEGG pathway bcef03410
Organism: Bacillus cereus FT9 (Prokaryotes > Bacteria > Bacilli > Bacillus)
Derived from the reference map by orthology, which does not show that the pathway is active here.
Class: Genetic Information Processing > Replication and repair

Genes:
* BcrFT9_01317: endonuclease III [K10773; EC 3.2.2.-, 4.2.99.18]
* BcrFT9_00481: A/G-specific adenine glycosylase [K03575; EC 3.2.2.31]
* BcrFT9_00790: DNA-3-methyladenine glycosylase [K03652; EC 3.2.2.21]
* BcrFT9_03633: Formamidopyrimidine-DNA glycosylase [K10563; EC 3.2.2.23, 4.2.99.18]
* BcrFT9_02881: DNA-3-methyladenine glycosylase II [K01247; EC 3.2.2.21]
* BcrFT9_00451: DNA-3-methyladenine glycosylase II [K01247; EC 3.2.2.21]
* BcrFT9_01299: Uracil-DNA glycosylase family protein, clostridial type [K21929; EC 3.2.2.27]
* BcrFT9_03634: DNA polymerase I [K02335; EC 2.7.7.7]
* BcrFT9_00706: single-stranded-DNA-specific exonuclease RecJ [K07462; EC 3.1.-.-]
* BcrFT9_03470: Single-stranded-DNA-specific exonuclease RecJ [K07462; EC 3.1.-.-]
* BcrFT9_03560: single-stranded-DNA-specific exonuclease RecJ [K07462; EC 3.1.-.-]
* BcrFT9_00318: NAD-dependent DNA ligase LigA [K01972; EC 6.5.1.2]
